One subsystem of Path2Models BMID000000141853, a genome-scale metabolic model of Salmonella enterica subsp. enterica serovar Typhimurium str. T000240: 3 reactions and 2 genes.
The model assigns no subsystems; reactions are grouped by the KEGG pathway of their KEGG reaction, so a group may be only a fragment of its pathway. Arrows are two-way because the pipeline did not curate directions.

1. dienelactone hydrolase, EC 3.1.1.45
   H2O + 3-Chloro-2-methyldienelactone <-> H(+) + 3-chloro-2-methyl-maleylacetate  (intracellular)
   Genes: STMDT12_C41170
   KEGG R09220

2. dienelactone hydrolase, EC 3.1.1.-, 3.1.1.45
   H2O + 2-chloro-5-methyl-dienelactone <-> H(+) + 2-chloro-5-methyl-maleylacetate  (intracellular)
   Genes: STMDT12_C41170
   KEGG R09222

3. Toluene,NADPH:oxogen oxidoreductase (3-hydroxylating), EC 1.14.13.-
   H2O + 3-phenylphenol + NADP(+) <-> H(+) + dioxygen + NADPH + toluene  (intracellular)
   Genes: STMDT12_C08030
   KEGG R03562

Subsystem: Toluene degradation